AGORA2 Klebsiella pneumoniae VAKPC270: Geraniol degradation
Organism: Klebsiella pneumoniae VAKPC270
3 reactions and 11 genes.
Reactions are grouped by the subsystem they have in other AGORA2 strains.

1. geranyl-diphosphate diphosphate-lyase [(3R)-linalool-forming]
   Geranyl diphosphate + H2O ⇌ (3R)-Linalool + Diphosphate  (cytoplasm)
   Genes: HK42_RS20985 or WP_002898432.1

2. geranial:NAD+ oxidoreductase
   H2O + NAD+ + trans-Citral ⇌ Geranic acid + 2 H+ + NADH  (cytoplasm)
   Genes: WP_004884666.1 or WP_002920570.1 or HK42_RS21340 or WP_002913227.1 or HK42_RS05080

3. 3-hydroxy-5-methylhex-4-enoyl-CoA:NAD+ oxidoreductase
   3-Hydroxy-5-methylhex-4-enoyl-CoA + NAD+ ⇌ 5-Methyl-3-oxo-4-hexenoyl-CoA + H+ + NADH  (cytoplasm)
   Genes: HK42_RS06975 or HK42_RS18695 or HK42_RS14920 or WP_071526697.1